# DNA replication - Dolichospermum sp. UKL201
KEGG pathway doz03030
Organism: Dolichospermum sp. UKL201 (Prokaryotes > Bacteria > Cyanobacteriota > Dolichospermum)
Genes are placed on KEGG's reference pathway by orthology. The organism may not use every step.
Only part of this genome's gene assignments is listed here.
Class: Genetic Information Processing > Replication and repair

A complex network of interacting proteins and enzymes is required for DNA replication. Generally, DNA replication follows a multistep enzymatic pathway. At the DNA replication fork, a DNA helicase (DnaB or MCM complex) precedes the DNA synthetic machinery and unwinds the duplex parental DNA in cooperation with the SSB or RPA. On the leading strand, replication occurs continuously in a 5 to 3 direction, whereas on the lagging strand, DNA replication occurs discontinuously by synthesis and joining of short Okazaki fragments. In prokaryotes, the leading strand replication apparatus consists of a DNA polymerase (pol III core), a sliding clamp (beta), and a clamp loader (gamma delta complex). The DNA primase (DnaG) is needed to form RNA primers. Normally, during replication of the lagging-strand DNA template, an RNA primer is removed either by an RNase H or by the 5 to 3 exonuclease activity of DNA pol I, and the DNA ligase joins the Okazaki fragments. In eukaryotes, three DNA polymerases (alpha, delta, and epsilon) have been identified. DNA primase forms a permanent complex with DNA polymerase alpha. PCNA and RFC function as a clamp and a clamp loader. FEN 1 and RNase H1 remove the RNA from the Okazaki fragments and DNA ligase I joins the DNA.

Genes:
  ligA (HEP80_06590): DNA ligase (NAD+) [K01972; EC 6.5.1.2]
  polA (HEP80_12660): DNA polymerase I [K02335; EC 2.7.7.7]
  holA (HEP80_03885): DNA polymerase III subunit delta [K02340; EC 2.7.7.7]
  dnaX (HEP80_18475): DNA polymerase III subunit gamma/tau [K02343; EC 2.7.7.7]
  rnhA (HEP80_14915): ribonuclease HI [K03469; EC 3.1.26.4]
